AGORA2 Escherichia coli MS 124 1: Beta-alanine metabolism
Organism: Escherichia coli MS 124 1
8 reactions and 20 genes.

reaction | equation | compartment | EC | gene rule | PMID
ABUTD: Aminobutyraldehyde Dehydrogenase | 4-Aminobutanal + H2O + NAD+ => 4-Aminobutanoate + 2 H+ + NADH | cytosol | 1.2.1.-, 1.2.1.19, 1.2.1.3 | (WP_001075711.1 or WP_000183978.1 or WP_001323994.1 or WP_000115944.1) or HMPREF9347_RS04905 or (HMPREF9347_RS21470 or WP_001289162.1 or WP_000799956.1) or HMPREF9347_RS10325 | -
ABUTR: 4-Aminobutyraldehyde:nad[c]+ oxidoreductase | 4-Aminobutanal + H2O + NADP+ <=> 4-Aminobutanoate + 2 H+ + NADPH | cytosol | 1.2.1.3 | WP_001075711.1 or WP_001323994.1 or WP_000115944.1 or WP_000183978.1 | -
ASP1DC: Aspartate 1-Decarboxylase | L-aspartate + H+ => beta-alanine + CO2 | cytosol | 4.1.1.11, 4.1.1.15 | 679205.4.2278.peg | -
BAMHH: beta-Alanyl-N(pai)-methyl-L-histidine hydrolase | Anserine + H2O <=> 3-Methylhistidine + beta-alanine | cytosol | - | WP_000444561.1 | -
CEBALAOR: N-(D-1-carboxyethyl)-beta-alanine:NAD+ oxidoreductase(beta-alanine-forming) | beta-Alanopine + H2O + NAD+ <=> beta-alanine + H+ + NADH + Pyruvate | cytosol | - | WP_000624375.1 or WP_024198497.1 or HMPREF9347_RS0126645 or HMPREF9347_RS01730 | -
NABALAAH: N-Acetyl-beta-alanine amidohydrolase | H2O + N-Acetyl-beta-alanine <=> Acetate + beta-alanine | cytosol | - | WP_001324244.1 or WP_000271153.1 or HMPREF9347_RS22180 | -
BACOAAL: beta-Alanyl-CoA cmmonia-lyase | beta-Alanyl-CoA <=> H+ + Ammonium + acryloyl-CoA(4-) | cytosol | - | HMPREF9347_RS04055 or WP_001230081.1 | -
BAMPPALDOX: Beta-Aminopropion Aldehyde:NAD+ Oxidoreductase | beta-Aminopropion aldehyde + H2O + NAD+ => beta-alanine + 2 H+ + NADH | cytosol | - | (WP_001075711.1 or WP_000183978.1 or WP_000115944.1 or WP_001323994.1) or HMPREF9347_RS10325 | -

Genes: WP_001075711.1, WP_000183978.1, WP_001323994.1, WP_000115944.1, HMPREF9347_RS04905, HMPREF9347_RS21470, WP_001289162.1, WP_000799956.1, HMPREF9347_RS10325, 679205.4.2278.peg, HMPREF9347_RS04055, WP_001230081.1, WP_000444561.1, WP_000624375.1, WP_024198497.1, HMPREF9347_RS0126645, HMPREF9347_RS01730, WP_001324244.1, WP_000271153.1, HMPREF9347_RS22180